Peptidoglycan biosynthesis in an organism or community that the file does not name
Subsystem of bin8.mdl (vicru93/Community-scale-metabolic-modelling-in-AD), a genome-scale metabolic model of an organism or community that the file does not name. It holds 6 reactions and 6 genes.
The model file names no subsystems; reactions are grouped by the subsystem or pathway that their identifiers have in BiGG, VMH, KEGG or MetaCyc, so a group may be only a fragment of its pathway.

reaction | equation | compartment | EC | gene rule | PMID
UDP-N-acetylmuramoyl-L-alanyl-D-glutamyl-L-lysine:alanyl-D-alanine | ATP + Ala-Ala + UDP-N-acetylmuramoyl-L-alanyl-gamma-D-glutamyl-L-lysine -> ADP + Phosphate + H+ + UDPMurAc(oyl-L-Ala-D-gamma-Glu-L-Lys-D-Ala-D-Ala) | cytosol | 6.3.2.10 | bin8.fa_assembly.RAST.CDS.1771_mRNA and bin8.fa_assembly.RAST.CDS.1771 | -
UDPMurAc(oyl-L-Ala-D-gamma-Glu-L-Lys-D-Ala-D-Ala):undecaprenyl-phosphate phospho-N-acetylmuramoyl-pentapeptide-transferase | Undecaprenylphosphate + UDPMurAc(oyl-L-Ala-D-gamma-Glu-L-Lys-D-Ala-D-Ala) <-> UMP + MurAc(oyl-L-Ala-D-gamma-Glu-L-Lys-D-Ala-D-Ala)-diphospho- undecaprenol | cytosol | 2.7.8.13 | bin8.fa_assembly.RAST.CDS.1772_mRNA and bin8.fa_assembly.RAST.CDS.1772 | -
UDP-N-acetylmuramoyl-L-alanyl-gamma-D-glutamyl-meso-2,6-diaminopimeloyl-D-alanyl-D-alanine:undecaprenyl-phosphate phospho-N-acetylmuramoyl-pentapeptide-transferase | Undecaprenylphosphate + UDP-N-acetylmuramoyl-L-alanyl-D-glutamyl-6-carboxy-L-lysyl-D-alanyl- D-alanine <-> UMP + Undecaprenyl-diphospho-N-acetylmuramoyl-L-alanyl-D-glutamyl-meso-2-6-diaminopimeloyl-D-alanyl-D-alanine | cytosol | 2.7.8.13 | bin8.fa_assembly.RAST.CDS.1772_mRNA and bin8.fa_assembly.RAST.CDS.1772 | -
UDP-N-acetyl-D-glucosamine:undecaprenyl-diphospho-N-acetylmuramoyl-L-alanyl-gamma-D-glutamyl-meso-2,6-diaminopimeloyl-D-alanyl-D-alanine 4-beta-N-acetylglucosaminlytransferase | UDP-N-acetylglucosamine + Undecaprenyl-diphospho-N-acetylmuramoyl-L-alanyl-D-glutamyl-meso-2-6-diaminopimeloyl-D-alanyl-D-alanine <-> UDP + Undecaprenyl-diphospho-N-acetylmuramoyl--N-acetylglucosamine-L-ala-D-glu-meso-2-6-diaminopimeloyl-D-ala-D-ala | cytosol | 2.4.1.227 | bin8.fa_assembly.RAST.CDS.1774 and bin8.fa_assembly.RAST.CDS.1774_mRNA | -
UDP-N-acetyl-D-glucosamine:N-acetyl-alpha-D-muramyl(oyl-L-Ala-gamma-D-Glu-L-Lys-D-Ala-D-Ala)-diphosphoundecaprenol 4-beta-N-acetylglucosaminlytransferase | UDP-N-acetylglucosamine + MurAc(oyl-L-Ala-D-gamma-Glu-L-Lys-D-Ala-D-Ala)-diphospho- undecaprenol <-> UDP + Undecaprenyl-diphospho-N-acetylmuramoyl-(N-acetylglucosamine)-L-alanyl-gamma-D-glutamyl-L-lysyl-D-alanyl-D-alanine | cytosol | 2.4.1.227 | bin8.fa_assembly.RAST.CDS.1774 and bin8.fa_assembly.RAST.CDS.1774_mRNA | -
Undecaprenyl-diphosphate phosphohydrolase | H2O + Bactoprenyl diphosphate -> Phosphate + 2 H+ + Undecaprenylphosphate | cytosol | 3.6.1.27 | - | -